Lactobacillus plantarum strain Nizo2766 (Tjmoutinho/Lactobacillus): Starch and sucrose metabolism
Organism: Lactiplantibacillus plantarum
8 reactions and 15 genes.
The model file names no subsystems; reactions are grouped by the subsystem or pathway that their identifiers have in BiGG, VMH, KEGG or MetaCyc, so a group may be only a fragment of its pathway.

- ATP + Glucose-1-phosphate <-> PPi + ADPglucose in the cytosol. ATP:alpha-D-glucose-1-phosphate adenylyltransferase (EC 2.7.7.27), encoded by (1590_._212_._peg_._811 or 1590_._212_._peg_._812) and 1590_._212_._peg_._810.
- Phosphate + TRHL <-> D-Glucose + beta-D-Glucose 1-phosphate in the cytosol. alpha,alpha-Trehalose:orthophosphate beta-D-glucosyltransferase (EC 2.4.1.64), encoded by (1590_._212_._peg_._1234 or 1590_._212_._peg_._1729 or 1590_._212_._peg_._239) and 1590_._212_._peg_._1234.
- Phosphate + Maltose <-> D-Glucose + beta-D-Glucose 1-phosphate in the cytosol. Maltose:phosphate 1-beta-D-glucosyltransferase (EC 2.4.1.8), encoded by (1590_._212_._peg_._1234 or 1590_._212_._peg_._1729 or 1590_._212_._peg_._239) and 1590_._212_._peg_._1234.
- H2O + Trehalose 6-phosphate <-> D-Glucose + D-glucose-6-phosphate in the cytosol. alpha,alpha-Trehalose-6-phosphate phosphoglucohydrolase (EC 3.2.1.122, 3.2.1.93), encoded by 1590_._212_._peg_._2669 or 1590_._212_._peg_._940.
- H2O + Amylotriose <-> D-Glucose + Maltose in the cytosol. Maltodextrin glucosidase (maltotriose) (EC 2.4.1.8, 3.2.1.20), encoded by 1590_._212_._peg_._227 or 1590_._212_._peg_._230 or 1590_._212_._peg_._246.
- H2O + Maltose -> 2 D-Glucose in the cytosol. maltose glucohydrolase (EC 3.2.1.20), encoded by (1590_._212_._peg_._227 or 1590_._212_._peg_._230 or 1590_._212_._peg_._246) or 1590_._212_._peg_._249.
- beta-D-Glucose 1-phosphate <-> beta-D-Glucose 6-phosphate in the cytosol. beta-D-Glucose 1-phosphate 1,6-phosphomutase (EC 5.4.2.6), encoded by (1590_._212_._peg_._818 or 1590_._212_._peg_._848) or (1590_._212_._peg_._818 or 1590_._212_._peg_._848).
- H+ + Glucose-1-phosphate + 1,3-Bisphospho-D-glycerate <-> 3-Phosphoglycerate + alpha-D-glucose-1,6-biphosphate in the cytosol. 3-phospho-D-glyceroyl-phosphate:alpha-D-glucose-1-phosphate 6-phosphotransferase (EC 2.7.1.106), encoded by 1590_._212_._peg_._2845.

Genes: 1590_._212_._peg_._227, 1590_._212_._peg_._230, 1590_._212_._peg_._246, 1590_._212_._peg_._249, 1590_._212_._peg_._811, 1590_._212_._peg_._812, 1590_._212_._peg_._810, 1590_._212_._peg_._1234, 1590_._212_._peg_._1729, 1590_._212_._peg_._239, 1590_._212_._peg_._2845, 1590_._212_._peg_._818, 1590_._212_._peg_._848, 1590_._212_._peg_._2669, 1590_._212_._peg_._940